One subsystem of bin31.mdl (vicru93/Community-scale-metabolic-modelling-in-AD), a genome-scale metabolic model of an organism or community that the file does not name: 5 reactions and 3 genes.
The model file names no subsystems; reactions are grouped by the subsystem or pathway that their identifiers have in BiGG, VMH, KEGG or MetaCyc, so a group may be only a fragment of its pathway.

reaction | equation | compartment | EC | gene rule | PMID
GTP 7,8-8,9-dihydrolase | H2O + GTP → Formate + H+ + 7,8-Dihydroneopterin 3'-triphosphate | cytosol | 3.5.4.16 | bin31_SPAdes_re-assembly_contigs.fa_assembly.RAST.CDS.414 | -
1,4-dihydroxy-2-naphthoate octaprenyltransferase | 1-4-Dihydroxy-2-naphthoate + Farnesylfarnesylgeraniol → CO2 + PPi + 2-Demethylmenaquinol 8 | cytosol | 2.5.1.74 | - | -
S-adenosylmethione:2-demthylmenaquinole methyltransferase (menaquinone 8) | S-Adenosyl-L-methionine + 2-Demethylmenaquinol 8 ⇌ S-Adenosyl-homocysteine + H+ + Menaquinol 8 | cytosol | 2.1.1.163 | bin31_SPAdes_re-assembly_contigs.fa_assembly.RAST.CDS.1820 and bin31_SPAdes_re-assembly_contigs.fa_assembly.RAST.CDS.1820_mRNA | -
5-demethylubiquinone-8 methyltransferase | 2-Octaprenyl-3-methyl-5-hydroxy-6-methoxy-1,4-benzoquinol + S-Adenosyl-L-methionine → S-Adenosyl-homocysteine + H+ + Ubiquinol-8 | cytosol | 2.1.1.64 | - | -
2-Octaprenyl-6-methoxy-benzoquinol methylase | S-Adenosyl-L-methionine + 2-Octaprenyl-6-methoxy-1,4-benzoquinol → S-Adenosyl-homocysteine + H+ + 2-Octaprenyl3-methyl-6-methoxy- 1,4-benzoquinol | cytosol | 2.1.1.201 | - | -

Subsystem: superpathway of chorismate metabolism